Path2Models BMID000000142772: Taurine and hypotaurine metabolism
Organism: Pseudomonas stutzeri RCH2
5 reactions and 9 genes.
The model assigns no subsystems; reactions are grouped by the KEGG pathway of their KEGG reaction, so a group may be only a fragment of its pathway. Arrows are two-way because the pipeline did not curate directions.

1. L-glutamate:NAD+ oxidoreductase (deaminating), EC 1.4.1.2, 1.4.1.3, 1.4.1.4
   H2O + NAD(+) + L-glutamate <-> H(+) + NADH(2-) + NH4(+) + 2-oxoglutarate  (intracellular)
   Genes: Psest_1944 or Psest_3438 or Psest_3710 or Psest_3711

2. L-Alanine:NAD+ oxidoreductase (deaminating), EC 1.4.1.1
   H2O + L-alanine zwitterion + NAD(+) <-> H(+) + NADH(2-) + NH4(+) + pyruvate  (intracellular)
   Genes: Psest_1772

3. acetyl-CoA:phosphate acetyltransferase, EC 2.3.1.8
   CoA + acetyl phosphate(2-) <-> acetyl-CoA(4-) + phosphate  (intracellular)
   Genes: Psest_3214

4. (5-L-glutamyl)-peptide:taurine 5-glutamyltransferase, EC 2.3.2.2
   taurine + (5-L-Glutamyl)-peptide <-> a peptide + 5-Glutamyl-taurine  (intracellular)
   Genes: Psest_0242 or Psest_1413

5. ATP:acetate phosphotransferase, EC 2.7.2.1, 2.7.2.15
   acetyl phosphate(2-) + ADP <-> acetate + ATP  (intracellular)
   Genes: Psest_3213

Genes: Psest_1944, Psest_3438, Psest_3710, Psest_3711, Psest_3214, Psest_0242, Psest_1413, Psest_3213, Psest_1772